Inorganic Ion Transport and Metabolism in an organism or community that the file does not name
Subsystem of GCF_001425485 (apachecolab/GEM-Generation-Pipeline), a genome-scale metabolic model of an organism or community that the file does not name. It holds 80 reactions and 81 genes.
The model file names no subsystems; reactions are grouped by the subsystem or pathway that their identifiers have in BiGG, VMH, KEGG or MetaCyc, so a group may be only a fragment of its pathway.

- Arsenate + 2 Reduced glutathione + 2 H+ -> Arsenite + Oxidized glutathione + H2O in the cytosol. Arsenate reductase (EC 1.20.4.1), encoded by WP_056688294.1 or WP_056688572.1. MetaNetX MNXR96113.
- ATP [cytosol] + Copper [cytosol] + H2O [cytosol] -> ADP [cytosol] + Copper [periplasm] + H+ [cytosol] + Phosphate [cytosol]. Copper (Cu+2) ABC transporter (periplasm) (EC 3.6.3.4), encoded by WP_057180542.1 or WP_082537376.1. Rhea 10376, 10377; MetaNetX MNXR96950.
- 2-3-dihydroxybenzoylserine trimer-Fe-III [extracellular space] + H+ [periplasm] -> 2-3-dihydroxybenzoylserine trimer-Fe-III [periplasm] + H+ [cytosol]. 23dhbsz3  Fe III import, encoded by WP_056694750.1 and WP_156382255.1. MetaNetX MNXR97373.
- ATP [cytosol] + 2-3-dihydroxybenzoylserine trimer-Fe-III [periplasm] + H2O [cytosol] -> ADP [cytosol] + 2-3-dihydroxybenzoylserine trimer-Fe-III [cytosol] + H+ [cytosol] + Phosphate [cytosol]. 23dhbsz3 Fe III transport via ABC system periplasm, encoded by WP_056697087.1 and WP_056697091.1 and WP_082537382.1. MetaNetX MNXR97371.
- FADH2 + 2 2-3-dihydroxybenzoylserine trimer-Fe-III -> 2 2-3-dihydroxybenzoylserine trimer + FAD + 2 Fe2+ + 4 H+ in the cytosol. Fe3dhbzs3 Fe III reduction and offloading, encoded by WP_056698200.1. MetaNetX MNXR99539.
- 2-3-dihydroxybenzoylserine trimer + H2O -> 2-3-dihydroxybenzoylserine dimer + 2,3-dihydroxybenzoylserine + H+ in the cytosol. 23DHBS polymer hydrolase, encoded by WP_056698200.1. MetaNetX MNXR97376.
- 2-3-dihydroxybenzoylserine dimer + H2O -> 2 2,3-dihydroxybenzoylserine + H+ in the cytosol. 23DHBS polymer hydrolase, encoded by WP_056698200.1. MetaNetX MNXR97375.
- Fe2+ [cytosol] + H+ [periplasm] -> Fe2+ [periplasm] + H+ [cytosol]. Iron (Fe+2) transport out via proton antiport (periplasm), encoded by WP_056688340.1. Rhea 29439, 29440; MetaNetX MNXR99506.
- ATP [cytosol] + Fe2+ [periplasm] + H2O [cytosol] -> ADP [cytosol] + Fe2+ [cytosol] + H+ [cytosol] + Phosphate [cytosol]. Iron (II) transport via ABC system (periplasm), encoded by WP_056689609.1 or WP_056694796.1 or WP_056695540.1. MetaNetX MNXR99504.
- 4 Fe2+ + 4 H+ + O2 -> 4 Iron (Fe3+) + 2 H2O in the cytosol. Ferroxidase (EC 1.16.3.1), encoded by WP_056695572.1. Rhea 11148, 11149; KEGG R00078; MetaNetX MNXR99561.
- 2 2-3-dihydroxybenzoylserine trimer-Fe-III + Reduced FMN -> 2 2-3-dihydroxybenzoylserine trimer + 2 Fe2+ + FMN C17H19N4O9P + 4 H+ in the cytosol. Fe3dhbzs3 Fe III reduction and offloading, encoded by WP_056698200.1. MetaNetX MNXR99540.
- 2 2-3-dihydroxybenzoylserine trimer-Fe-III + Reduced riboflavin -> 2 2-3-dihydroxybenzoylserine trimer + 2 Fe2+ + 4 H+ + Riboflavin C17H20N4O6 in the cytosol. Fe3dhbzs3 Fe III reduction and offloading, encoded by WP_056698200.1. MetaNetX MNXR99541.
- Reduced FMN + Isethionic acid + O2 -> FMN C17H19N4O9P + Glycolaldehyde + H2O + H+ + Sulfite in the cytosol. FMNH2-dependent monooxygenase (EC 1.14.14.5), encoded by WP_056687784.1 or WP_056691833.1 or WP_056691844.1. Rhea 29715, 29716; MetaNetX MNXR99485.
- Reduced FMN + Methanesulfonate + O2 -> Formaldehyde + FMN C17H19N4O9P + H2O + H+ + Sulfite in the cytosol. FMNH2-dependent monooxygenase (methanesulfonate) (EC 1.14.14.34, 1.14.14.5), encoded by WP_056691833.1. Rhea 29307, 29308; KEGG R10206; MetaNetX MNXR99487.
- Ethanesulfonate + Reduced FMN + O2 -> Acetaldehyde + FMN C17H19N4O9P + H2O + H+ + Sulfite in the cytosol. FMNH2-dependent monooxygenase (ethanesulfonate), encoded by WP_056691833.1. Rhea 29727, 29728; MetaNetX MNXR99489.
- Butanesulfonate + Reduced FMN + O2 -> Butanal + FMN C17H19N4O9P + H2O + H+ + Sulfite in the cytosol. FMNH2-dependent monooxygenase (butanesulfonate) (EC 1.14.14.5), encoded by WP_056691833.1. MetaNetX MNXR99491.
- Reduced FMN + O2 + Sulfoacetate -> FMN C17H19N4O9P + Glyoxylate + H2O + H+ + Sulfite in the cytosol. FMNH2-dependent monooxygenase (sulfoacetate), encoded by WP_056691833.1. Rhea 29311, 29312; MetaNetX MNXR99495.
- ATP [cytosol] + Fe(III)dicitrate [periplasm] + H2O [cytosol] -> ADP [cytosol] + 2 Citrate [cytosol] + Iron (Fe3+) [cytosol] + H+ [cytosol] + Phosphate [cytosol]. Iron transport from ferric-dicitrate via ABC system (periplasm), encoded by WP_056697091.1 or (WP_056699216.1 and WP_156382116.1) or (WP_056692906.1 and WP_056693181.1 and WP_082537101.1). MetaNetX MNXR99508.
- ATP [cytosol] + Ferric 2,3-dihydroxybenzoylserine [periplasm] + H2O [cytosol] -> ADP [cytosol] + Ferric 2,3-dihydroxybenzoylserine [cytosol] + H+ [cytosol] + Phosphate [cytosol]. Ferric 2,3-dihydroxybenzoylserine transport via ABC system (periplasm), encoded by (WP_056692906.1 and WP_056697087.1 and WP_056697091.1) or (WP_056697087.1 and WP_056697091.1 and WP_082537382.1). MetaNetX MNXR99511.
- Ferric 2,3-dihydroxybenzoylserine -> 2,3-dihydroxybenzoylserine + Iron (Fe3+) in the cytosol. Release of Fe(III) from ferric 2,3-dihydroxybenzoylserine, no gene assigned. MetaNetX MNXR99510.
- ATP [cytosol] + Iron (Fe3+) [periplasm] + H2O [cytosol] -> ADP [cytosol] + Iron (Fe3+) [cytosol] + H+ [cytosol] + Phosphate [cytosol]. Iron (III) transport via ABC system (periplasm to cytoplasm) (EC 3.6.3.30), encoded by WP_082537051.1 or (WP_056699182.1 and WP_056699191.1) or (WP_056694539.1 and WP_056694541.1 and WP_082537051.1) or (WP_056694541.1 and WP_056699182.1 and WP_056699191.1). Rhea 12332, 12333; MetaNetX MNXR99525.
- ATP [cytosol] + Fe-enterobactin [periplasm] + H2O [cytosol] -> ADP [cytosol] + Fe-enterobactin [cytosol] + H+ [cytosol] + Phosphate [cytosol]. Fe-enterobactin transport via ABC system (periplasm) (EC 3.6.3.34), encoded by (WP_056692906.1 and WP_056697087.1 and WP_056697091.1) or (WP_056697087.1 and WP_056697091.1 and WP_082537382.1). MetaNetX MNXR99546.
- Fe-enterobactin + 3 H2O -> 3 2,3-dihydroxybenzoylserine + Iron (Fe3+) + 2 H+ in the cytosol. Enterochelin Esterase (Fe containing), encoded by WP_056698200.1. Rhea 30111, 30112; MetaNetX MNXR97935.
- FADH2 + 2 Fe-enterobactin -> 2 Enterochelin + FAD + 2 Fe2+ + 2 H+ in the cytosol. Fe-enterobactin reduction (Fe(III)-unloading), no gene assigned. MetaNetX MNXR99543.
- Enterochelin + 3 H2O -> 3 2,3-dihydroxybenzoylserine + 2 H+ in the cytosol. Enterochelin Esterase (EC 3.1.1), encoded by WP_056698200.1. Rhea 28018, 28019; MetaNetX MNXR97934.
- Enterochelin + H2O -> 2-3-dihydroxybenzoylserine trimer in the cytosol. Enterobactin hydrolase, encoded by WP_056698200.1. MetaNetX MNXR97938.
- Enterochelin [periplasm] + H+ [periplasm] -> Enterochelin [extracellular space] + H+ [cytosol]. Enterochelin transport (secretion periplasm), encoded by WP_156382162.1. MetaNetX MNXR99548.
- ATP [cytosol] + Generic ferrioxamine-Fe-III [periplasm] + H2O [cytosol] -> ADP [cytosol] + Generic ferrioxamine-Fe-III [cytosol] + H+ [cytosol] + Phosphate [cytosol]. Ferroxamine transport via ABC system (periplasm), encoded by (WP_056699216.1 and WP_156382116.1) or (WP_056692906.1 and WP_056693181.1 and WP_082537101.1) or (WP_056699216.1 and WP_156382116.1 and WP_210168396.1). MetaNetX MNXR143100.
- 2 Generic ferrioxamine-Fe-III + Reduced FMN -> 2 Fe2+ + 2 Ferroxamine minus Fe(3) + FMN C17H19N4O9P + 2 H+ in the cytosol. Ferroxamine reductase, no gene assigned. MetaNetX MNXR143098.
- Ferroxamine minus Fe(3) [cytosol] + H+ [periplasm] -> Ferroxamine minus Fe(3) [periplasm] + H+ [cytosol]. Ferroxamine (minus Fe3) secretion (to periplasm), no gene assigned. MetaNetX MNXR99555.
- Ferroxamine minus Fe(3) [periplasm] + H+ [periplasm] -> Ferroxamine minus Fe(3) [extracellular space] + H+ [cytosol]. Ferroxamine (minus Fe3) secretion (to extracellular), no gene assigned. MetaNetX MNXR99554.
- ATP [cytosol] + H2O [cytosol] + Mercury charged 2 [cytosol] -> ADP [cytosol] + H+ [cytosol] + Mercury charged 2 [periplasm] + Phosphate [cytosol]. Mercury (Hg+2) ABC transporter (periplasm), encoded by WP_057180542.1. MetaNetX MNXR100623.
- H+ [periplasm] + Mercury charged 2 [cytosol] -> H+ [cytosol] + Mercury charged 2 [periplasm]. Mercury (Hg+2) transport out via proton antiport (periplasm), encoded by WP_056688340.1. MetaNetX MNXR100624.
- Magnesium [periplasm] -> Magnesium [cytosol]. Magnesium (+2) transport in via diffusion, encoded by WP_056689600.1 or WP_056696087.1 or WP_082537026.1. Rhea 29827, 29828; MetaNetX MNXR101507.
- H+ [periplasm] + Manganese [cytosol] -> H+ [cytosol] + Manganese [periplasm]. Manganese (Mn+2) transport out via proton antiport (periplasm), encoded by WP_056688340.1 or WP_082537344.1. MetaNetX MNXR101669.
- ATP [cytosol] + H2O [cytosol] + Molybdate [periplasm] -> ADP [cytosol] + H+ [cytosol] + Molybdate [cytosol] + Phosphate [cytosol]. Molybdate transport via ABC system (periplasm) (EC 3.6.3.29), encoded by WP_056687907.1 or WP_056695631.1 or (WP_056689817.1 and WP_056696519.1 and WP_056696520.1) or (WP_056695433.1 and WP_056695631.1 and WP_056695634.1) or (WP_056689817.1 and WP_056689820.1 and WP_056689823.1 and WP_082536967.1) or (WP_056689817.1 and WP_056696519.1 and WP_056696520.1 and WP_056696522.1) or (WP_056689817.1 and WP_056696519.1 and WP_056696520.1 and WP_082536967.1). Rhea 22020, 22021; MetaNetX MNXR101689.
- H+ [periplasm] + Sodium [cytosol] -> H+ [cytosol] + Sodium [periplasm]. Sodium transport out via proton antiport (cytoplasm to periplasm), encoded by WP_056693567.1 or WP_056695330.1. Rhea 29419, 29420; MetaNetX MNXR101803.
- Ammonium [periplasm] <-> Ammonium [cytosol]. Ammonia reversible transport (periplasm), encoded by WP_082537499.1 (can also be spontaneous). Rhea 28747, 28748; MetaNetX MNXR101950.
- O2 [periplasm] <-> O2 [cytosol]. O2 transport via diffusion (periplasm), spontaneous (no gene). MetaNetX MNXR102090.
- Phosphate [cytosol] -> Phosphate [periplasm]. Phosphate export via facillated diffusion (periplasm), encoded by WP_056694047.1.
- ATP [cytosol] + H2O [cytosol] + Phosphate [periplasm] -> ADP [cytosol] + H+ [cytosol] + 2 Phosphate [cytosol]. Phosphate transport via ABC system (uptake, periplasm) (EC 3.6.3.27), encoded by WP_156382370.1. Rhea 24440, 24441; MetaNetX MNXR102870.
- H2O + Salmochelin-S4-Fe-III -> Salmochelin-S2-Fe-III in the periplasm. Salmochelin s4 fe3 hydrolase, encoded by WP_056699239.1. MetaNetX MNXR104252.
- ATP [cytosol] + H2O [cytosol] + Salmochelin-S2-Fe-III [periplasm] -> ADP [cytosol] + H+ [cytosol] + Phosphate [cytosol] + Salmochelin-S2-Fe-III [cytosol]. Salmochelin s2 Fe III transport via ABC system periplasm, encoded by WP_056697087.1 and WP_056697091.1 and WP_082537382.1. MetaNetX MNXR104247.
- FADH2 + 2 Salmochelin-S2-Fe-III -> FAD + 2 Fe2+ + 4 H+ + 2 Salmochelin-S2 in the cytosol. Salmochelin s2 Fe III reduction and offloading, encoded by WP_056698200.1. MetaNetX MNXR104244.
- H2O + Salmochelin-S2 -> Salmochelin-S1 + Salmochelin-SX in the cytosol. Salmochelin s2 hydrolase, encoded by WP_056698200.1. MetaNetX MNXR104250.
- H2O + Salmochelin-S1 -> 2,3-dihydroxybenzoylserine + Salmochelin-SX + H+ in the cytosol. Salmochelin s1 hydrolase, encoded by WP_056698200.1. MetaNetX MNXR104243.
- Reduced FMN + 2 Salmochelin-S2-Fe-III -> 2 Fe2+ + FMN C17H19N4O9P + 4 H+ + 2 Salmochelin-S2 in the cytosol. Salmochelin s2 Fe III reduction and offloading, encoded by WP_056698200.1. MetaNetX MNXR104245.
- Reduced riboflavin + 2 Salmochelin-S2-Fe-III -> 2 Fe2+ + 4 H+ + Riboflavin C17H20N4O6 + 2 Salmochelin-S2 in the cytosol. Salmochelin s2 Fe III reduction and offloading, encoded by WP_056698200.1. MetaNetX MNXR104246.
- ATP [cytosol] + H2O [cytosol] + Salmochelin-S4-Fe-III [periplasm] -> ADP [cytosol] + H+ [cytosol] + Phosphate [cytosol] + Salmochelin-S4-Fe-III [cytosol]. Salmochelin S4 Fe III transport via ABC system periplasm, encoded by WP_056697087.1 and WP_056697091.1 and WP_082537382.1. MetaNetX MNXR104256.
- FADH2 + 2 Salmochelin-S4-Fe-III -> FAD + 2 Fe2+ + 4 H+ + 2 Salmochelin-S4 in the cytosol. Salmochelin S4 Fe III reduction Fe III unloading, encoded by WP_056698200.1. MetaNetX MNXR104253.
- Reduced FMN + 2 Salmochelin-S4-Fe-III -> 2 Fe2+ + FMN C17H19N4O9P + 4 H+ + 2 Salmochelin-S4 in the cytosol. Salmochelin S4 Fe III reduction Fe III unloading, encoded by WP_056698200.1. MetaNetX MNXR104254.
- Reduced riboflavin + 2 Salmochelin-S4-Fe-III -> 2 Fe2+ + 4 H+ + Riboflavin C17H20N4O6 + 2 Salmochelin-S4 in the cytosol. Salmochelin S4 Fe III reduction Fe III unloading, encoded by WP_056698200.1. MetaNetX MNXR104255.
- H2O + Salmochelin-S4 -> Salmochelin-S2 in the periplasm. Salmochelin s4 hydrolase, encoded by WP_056699239.1. MetaNetX MNXR104259.
- Salmochelin-S2 [periplasm] -> Salmochelin-S2 [extracellular space]. Salmochelin s2 secretion, no gene assigned. MetaNetX MNXR104251.
- Selenite [extracellular space] <-> Selenite [cytosol]. Selenite transport via diffusion, cytosol, no gene assigned. Rhea 34891, 34892; MetaNetX MNXR104325.
- ATP [cytosol] + H2O [cytosol] + Selenate [periplasm] -> ADP [cytosol] + H+ [cytosol] + Phosphate [cytosol] + Selenate [cytosol]. Selenatenate transport via ABC system (periplasm), encoded by WP_056689817.1 or (WP_056689817.1 and WP_056696519.1) or (WP_056687758.1 and WP_056687761.1 and WP_200944628.1) or (WP_056691824.1 and WP_056691825.1 and WP_156382159.1) or (WP_056689817.1 and WP_056696519.1 and WP_056696520.1 and WP_056696522.1) or (WP_056689817.1 and WP_056696519.1 and WP_056696520.1 and WP_082536967.1).
- Menaquinol 8 + Selenate -> H2O + Menaquinone 8 + Selenite in the cytosol. Selenate reductase, encoded by WP_056689365.1. Rhea 34939, 34940; MetaNetX MNXR104323.
- Selenate [extracellular space] <-> Selenate [cytosol]. SELt, no gene assigned.
- 2 H+ [periplasm] + Selenate [periplasm] -> 2 H+ [cytosol] + Selenate [cytosol]. Selenate transport via proton symport (periplasm), encoded by WP_056689817.1 and WP_056696519.1 and WP_056696520.1 and WP_056696522.1. MetaNetX MNXR104328.
- ATP [cytosol] + H2O [cytosol] + Selenite [periplasm] -> ADP [cytosol] + H+ [cytosol] + Phosphate [cytosol] + Selenite [cytosol]. Selenite ABC transporter (periplasm), encoded by (WP_056689817.1 and WP_056696519.1 and WP_056696520.1 and WP_056696522.1) or (WP_056689817.1 and WP_056696519.1 and WP_056696520.1 and WP_082536967.1).
- H+ [periplasm] + Selenite [periplasm] -> H+ [cytosol] + Selenite [cytosol]. Selenite transport via proton symport (periplasm), encoded by WP_056689817.1 and WP_056696519.1 and WP_056696520.1 and WP_056696522.1. MetaNetX MNXR104445.
- ATP [cytosol] + H2O [cytosol] + Sulfate [periplasm] -> ADP [cytosol] + H+ [cytosol] + Phosphate [cytosol] + Sulfate [cytosol]. Sulfate transport via ABC system (periplasm) (EC 3.6.3.25), encoded by WP_056689817.1 or (WP_056689817.1 and WP_056696519.1) or (WP_056689817.1 and WP_056696519.1 and WP_056696520.1) or (WP_056695433.1 and WP_056695631.1 and WP_056695634.1) or (WP_056689817.1 and WP_056689820.1 and WP_056689823.1 and WP_082536967.1) or (WP_056689817.1 and WP_056696519.1 and WP_056696520.1 and WP_056696522.1) or (WP_056689817.1 and WP_056696519.1 and WP_056696520.1 and WP_082536967.1). Rhea 10192, 10193; MetaNetX MNXR104655.
- ATP [cytosol] + H2O [cytosol] + Thiosulfate [periplasm] -> ADP [cytosol] + H+ [cytosol] + Phosphate [cytosol] + Thiosulfate [cytosol]. Thiosulfate transport via ABC system (periplasm) (EC 3.6.3.25), encoded by (WP_056689817.1 and WP_056696519.1) or (WP_056689817.1 and WP_056696519.1 and WP_056696520.1) or (WP_056689817.1 and WP_056689820.1 and WP_056689823.1 and WP_082536967.1) or (WP_056689817.1 and WP_056696519.1 and WP_056696520.1 and WP_056696522.1) or (WP_056689817.1 and WP_056696519.1 and WP_056696520.1 and WP_082536967.1). Rhea 29871, 29872; MetaNetX MNXR104964.
- ATP [cytosol] + Cadmium [cytosol] + H2O [cytosol] -> ADP [cytosol] + Cadmium [periplasm] + H+ [cytosol] + Phosphate [cytosol]. Cadmium (Cd+2) ABC transporter (periplasm) (EC 3.6.3.3, 3.6.3.46), encoded by WP_057180542.1. Rhea 12132, 12133; MetaNetX MNXR96495.
- Cadmium [periplasm] -> Cadmium [cytosol]. Cadmium (+2) transport in via permease (no H+), no gene assigned. Rhea 28707, 28708; MetaNetX MNXR96499.
- Cadmium [cytosol] + H+ [periplasm] -> Cadmium [periplasm] + H+ [cytosol]. Cadmium (Cd+2) transport out via proton antiport (periplasm), encoded by WP_056688340.1 or WP_082537344.1. Rhea 28739, 28740; MetaNetX MNXR96497.
- ATP [cytosol] + Co2+ [cytosol] + H2O [cytosol] -> ADP [cytosol] + Co2+ [periplasm] + H+ [cytosol] + Phosphate [cytosol]. Cobalt (Co+2) ABC transporter (periplasm), encoded by WP_056698300.1 or WP_057180542.1. Rhea 32779, 32780; MetaNetX MNXR96819.
- Co2+ [periplasm] -> Co2+ [cytosol]. Cobalt transport in via permease (no H+), encoded by WP_056689600.1 or WP_056696087.1. Rhea 28578, 28579; MetaNetX MNXR96821.
- Co2+ [cytosol] + H+ [periplasm] -> Co2+ [periplasm] + H+ [cytosol]. Cobalt (Co+2) transport out via proton antiport (periplasm), encoded by WP_056688340.1 or WP_082537344.1. MetaNetX MNXR96820.
- ATP [cytosol] + Co2+ [periplasm] + H2O [cytosol] -> ADP [cytosol] + Co2+ [cytosol] + H+ [cytosol] + Phosphate [cytosol]. Cobalt II transport via ABC system periplasm I, encoded by WP_056698300.1. Rhea 32779, 32780; MetaNetX MNXR96862.
- ATP [cytosol] + H2O [cytosol] + Potassium [periplasm] -> ADP [cytosol] + H+ [cytosol] + Potassium [cytosol] + Phosphate [cytosol]. Potassium ABC transporter (periplasm) (EC 3.6.3.10, 3.6.3.12), encoded by WP_056695062.1 or (WP_056695058.1 and WP_056695060.1). Rhea 16777, 16778; MetaNetX MNXR100657.
- H+ [periplasm] + Potassium [cytosol] -> H+ [cytosol] + Potassium [periplasm]. Potassium transport out via proton antiport (periplasm), encoded by WP_056690729.1 or WP_056690760.1 or WP_056693567.1 or WP_056694994.1 or WP_056695330.1 or WP_082537372.1 or (WP_056695449.1 and WP_056695451.1 and WP_056695453.1 and WP_056695456.1 and WP_056695458.1 and WP_156381992.1). Rhea 29467, 29468; MetaNetX MNXR100939.
- H+ [periplasm] + Potassium [periplasm] -> H+ [cytosol] + Potassium [cytosol]. Potassium transport in via proton symport (periplasm), encoded by WP_082536969.1 or WP_200944659.1. Rhea 28490, 28491; MetaNetX MNXR100951.
- ATP [cytosol] + H2O [cytosol] + Nickel [cytosol] -> ADP [cytosol] + H+ [cytosol] + Nickel [periplasm] + Phosphate [cytosol]. Nickle (Ni+2) ABC transporter (periplasm) (EC 3.6.3.24), encoded by WP_057180542.1. Rhea 15557, 15558; MetaNetX MNXR101955.
- Nickel [periplasm] -> Nickel [cytosol]. Nickel (+2) transport in via permease (no H+), encoded by WP_056689600.1 or WP_056696087.1. Rhea 29831, 29832; MetaNetX MNXR101958.
- H+ [periplasm] + Nickel [cytosol] -> H+ [cytosol] + Nickel [periplasm]. Nickle (Ni+2) transport out via proton antiport (periplasm), encoded by WP_056688340.1 or WP_082537344.1. MetaNetX MNXR101956.
- ATP [cytosol] + H2O [cytosol] + Nickel [periplasm] -> ADP [cytosol] + H+ [cytosol] + Nickel [cytosol] + Phosphate [cytosol]. Nickel transport via ABC system (uptake, periplasm) (EC 3.6.3.24), encoded by WP_056694550.1 or WP_056698300.1 or (WP_056694550.1 and WP_056698346.1) or (WP_056694550.1 and WP_056698105.1 and WP_056698241.1). Rhea 15557, 15558; MetaNetX MNXR101959.
- ATP [cytosol] + H2O [cytosol] + Zinc [cytosol] -> ADP [cytosol] + H+ [cytosol] + Phosphate [cytosol] + Zinc [periplasm]. Zinc (Zn+2) ABC transporter, efflux (periplasm) (EC 3.6.3.5), encoded by WP_057180542.1. Rhea 20621, 20622; MetaNetX MNXR105277.
- ATP [cytosol] + H2O [cytosol] + Zinc [periplasm] -> ADP [cytosol] + H+ [cytosol] + Phosphate [cytosol] + Zinc [cytosol]. Zinc (Zn+2) transport via ABC system (periplasm) (EC 3.6.3.5), encoded by (WP_056698914.1 and WP_056698921.1) or (WP_056698918.1 and WP_056698921.1) or (WP_056698914.1 and WP_056698918.1 and WP_056698921.1). Rhea 29795, 29796; MetaNetX MNXR105281.
- H+ [periplasm] + Zinc [cytosol] -> H+ [cytosol] + Zinc [periplasm]. Zinc (Zn+2) transport out via proton antiport (periplasm), encoded by WP_056688340.1 or WP_082537344.1. Rhea 28839, 28840; MetaNetX MNXR105278.

Genes: WP_056688294.1, WP_056688572.1, WP_057180542.1, WP_056688340.1, WP_082537344.1, WP_056698300.1, WP_056689600.1, WP_056696087.1, WP_082537376.1, WP_056697087.1, WP_056697091.1, WP_082537382.1, WP_056694750.1, WP_156382255.1, WP_056698200.1, WP_056687784.1, WP_056691833.1, WP_056691844.1, WP_056689609.1, WP_056694796.1, WP_056695540.1, WP_056699216.1, WP_156382116.1, WP_056692906.1, WP_056693181.1, WP_082537101.1, WP_082537051.1, WP_056699182.1, WP_056699191.1, WP_056694539.1, WP_056694541.1, WP_156382162.1, WP_210168396.1, WP_056695572.1, WP_056695062.1, WP_056695058.1, WP_056695060.1, WP_082536969.1, WP_200944659.1, WP_056690729.1, WP_056690760.1, WP_056693567.1, WP_056694994.1, WP_056695330.1, WP_082537372.1, WP_056695449.1, WP_056695451.1, WP_056695453.1, WP_056695456.1, WP_056695458.1, WP_156381992.1, WP_082537026.1, WP_056687907.1, WP_056695631.1, WP_056689817.1, WP_056696519.1, WP_056696520.1, WP_056695433.1, WP_056695634.1, WP_056689820.1, WP_056689823.1, WP_082536967.1, WP_056696522.1, WP_082537499.1, WP_056694550.1, WP_056698346.1, WP_056698105.1, WP_056698241.1, WP_056694047.1, WP_156382370.1, WP_056699239.1, WP_056689365.1, WP_056687758.1, WP_056687761.1, WP_200944628.1, WP_056691824.1, WP_056691825.1, WP_156382159.1, WP_056698914.1, WP_056698921.1, WP_056698918.1